One subsystem of iRS1563 (opencobra/m_model_collection), a genome-scale metabolic model of Zea mays: 14 reactions and 19 genes.
The model file names no subsystems; reactions are grouped by the subsystem or pathway that their identifiers have in BiGG, VMH, KEGG or MetaCyc, so a group may be only a fragment of its pathway.

- NADH + 2-Oxobutanoate + CO2 ⇌ NAD+ + D-erythro-3-Methylmalate in the cytoplasm. (2R,3S)-3-methylmalate:NAD+ oxidoreductase, encoded by LOC100272721.
- (R)-2-Methylmalate ⇌ 2-Methylmaleate + H2O in the cytoplasm. (R)-2-Methylmalate hydro-lyase, encoded by GRMZM2G062056.
- (2R,3S)-3-Isopropylmalate ⇌ 2-Isopropylmaleate + H2O in the cytoplasm. 3-Isopropylmalate hydro-lyase, encoded by GRMZM2G034143.
- (2S)-2-Isopropylmalate ⇌ 2-Isopropylmaleate + H2O in the cytoplasm. 2-Isopropylmalate hydro-lyase, encoded by GRMZM2G109472.
- NAD+ + (2R,3S)-3-Isopropylmalate ⇌ (2S)-2-Isopropyl-3-oxosuccinate + NADH + H+ in the cytoplasm. 3-Isopropylmalate:NAD+ oxidoreductase, encoded by ((LOC100382182 and LOC100382182) and LOC100280449) or LOC100193340.
- (2S)-2-Isopropyl-3-oxosuccinate + 2 H+ → 4-Methyl-2-oxopentanoate + CO2 in the cytoplasm. 2-Oxo-4-methyl-3-carboxypentanoate decarboxylation, encoded by aos2.
- (R)-2,3-Dihydroxy-3-methylbutanoate + NADP+ ⇌ NADPH + 3-Hydroxy-3-methyl-2-oxobutanoic acid + H+ in the cytoplasm. (R)-2,3-Dihydroxy-3-methylbutanoate:NADP+ oxidoreductase (isomerizing), encoded by LOC100191922 or LOC100274191.
- (S)-2-Acetolactate ⇌ 3-Hydroxy-3-methyl-2-oxobutanoic acid in the cytoplasm. (S)-2-Acetolactate methylmutase, encoded by LOC100216767.
- (R)-2,3-Dihydroxy-3-methylbutanoate → 3-Methyl-2-oxobutanoic acid + H2O in the cytoplasm. (R)-2,3-Dihydroxy-3-methylbutanoate hydro-lyase, encoded by LOC100284299.
- 3-Methyl-2-oxobutanoic acid + H2O + Acetyl-CoA → (2S)-2-Isopropylmalate + CoA in the cytoplasm. acetyl-CoA:3-methyl-2-oxobutanoate C-acetyltransferase (thioester-hydrolysing, carboxymethyl-forming); 3-Carboxy-3-hydroxy-4-methylpentanoate 3-methyl-2-oxobutanoate-lyase (CoA-acetylating), encoded by LOC541648.
- L-Alanine + 3-Methyl-2-oxobutanoic acid → L-Valine + Pyruvate in the cytoplasm. L-Valine:pyruvate aminotransferase, encoded by LOC542093 or LOC542093 or LOC542573.
- (R)-2,3-Dihydroxy-3-methylpentanoate + NADP+ ⇌ NADPH + H+ + (R)-3-Hydroxy-3-methyl-2-oxopentanoate in the cytoplasm. (R)-2,3-Dihydroxy-3-methylpentanoate:NADP+ oxidoreductase (isomerizing), encoded by LOC100280465.
- (S)-2-Aceto-2-hydroxybutanoate → (R)-3-Hydroxy-3-methyl-2-oxopentanoate in the cytoplasm. (S)-2-Aceto-2-hydroxybutanoate:NADP+ oxidoreductase (isomerizing), encoded by LOC100283464 and LOC100283464.
- (R)-2,3-Dihydroxy-3-methylpentanoate → H2O + (S)-3-Methyl-2-oxopentanoic acid in the cytoplasm. (R)-2,3-Dihydroxy-3-methylpentanoate hydro-lyase, encoded by LOC541913 or GRMZM2G125268.

Subsystem: Valine, leucine and isoleucine biosynthesis